Escherichia_coli_str_K_12_substr_MG1655.mat&Lactobacillus_plantarum_JDM1.mat (Aruldoss-Immanuel/Community_model): Purine catabolism
Organism: Escherichia coli
23 reactions and 26 genes.

1. 5aizc decarboxylase (5AIZCDC_org1)
   5-amino-1-(5-phospho-D-ribosyl)imidazole-4-carboxylate + proton => 5-amino-1-(5-phospho-D-ribosyl)imidazole + carbon dioxide  (unknownCompartment1)
   Genes: 511145.12.peg.543_org1 and 511145.12.peg.544_org1

2. Adenosine Deaminase (ADA_org1)
   Adenosine + Water + proton => Inosine + Ammonium  (unknownCompartment1)
   Genes: 511145.12.peg.1694_org1

3. Purine-Nucleoside Phosphorylase (Inosine) (PUNP5_org1)
   Inosine + hydrogenphosphate <=> Hypoxanthine + alpha-D-Ribose 1-phosphate  (unknownCompartment1)
   Genes: 511145.12.peg.2500_org1 or 511145.12.peg.4532_org1

4. Purine-Nucleoside Phosphorylase (Deoxyinosine) (PUNP6_org1)
   Deoxyinosine + hydrogenphosphate <=> 2-Deoxy-D-ribose 1-phosphate + Hypoxanthine  (unknownCompartment1)
   Genes: 511145.12.peg.2500_org1 or 511145.12.peg.4532_org1

5. Purine-Nucleoside Phosphorylase (Deoxyadenosine) (PUNP2_org1)
   2-deoxyadenosine + hydrogenphosphate <=> 2-Deoxy-D-ribose 1-phosphate + Adenine  (unknownCompartment1)
   Genes: 511145.12.peg.2500_org1 or 511145.12.peg.4532_org1

6. Purine-Nucleoside Phosphorylase (Deoxyguanosine) (PUNP4_org1)
   Deoxyguanosine + hydrogenphosphate <=> 2-Deoxy-D-ribose 1-phosphate + Guanine  (unknownCompartment1)
   Genes: 511145.12.peg.2500_org1 or 511145.12.peg.4532_org1

7. Guanine Deaminase (GUAD_org1)
   Guanine + Water + proton => Ammonium + Xanthine  (unknownCompartment1)
   Genes: 511145.12.peg.2976_org1

8. xanthine phosphoribosyltransferase (XPPT_org1)
   5-Phospho-alpha-D-ribose 1-diphosphate + Xanthine => Diphosphate + Xanthosine 5-phosphate  (unknownCompartment1)
   Genes: 511145.12.peg.128_org1 or 511145.12.peg.240_org1

9. Xanthine:NAD+ Oxidoreductase (r0502_org1)
   Water + Nicotinamide adenine dinucleotide + Xanthine => proton + Nicotinamide adenine dinucleotide - reduced + Urate  (unknownCompartment1)
   Genes: 511145.12.peg.289_org1 or (511145.12.peg.2959_org1 and 511145.12.peg.2960_org1 and 511145.12.peg.2961_org1)

10. Purine-Nucleoside Phosphorylase (Guanosine) (PUNP3_org1)
   Guanosine + hydrogenphosphate <=> Guanine + alpha-D-Ribose 1-phosphate  (unknownCompartment1)
   Genes: 511145.12.peg.2500_org1 or 511145.12.peg.4532_org1

11. adenosine hydrolase (ADNUC_org1)
   Adenosine + Water => Adenine + D-ribose  (unknownCompartment1)
   Genes: 511145.12.peg.2247_org1 or 511145.12.peg.27_org1 or 511145.12.peg.682_org1

12. R06605 (unclear reaction, KEGG) (ALLTNRS_org1)
   5-Hydroxy-2-oxo-4-ureido-2,5-dihydro-1H-imidazole-5-carboxylate + proton => (R)-Allantoin + carbon dioxide  (unknownCompartment1)

13. 2-oxo-4-hydroxy-4-carboxy-5-ureidoimidazoline decarboxylase (ALLTNS_org1)
   5-Hydroxy-2-oxo-4-ureido-2,5-dihydro-1H-imidazole-5-carboxylate + proton => Allantoin + carbon dioxide  (unknownCompartment1)

14. allantoinase (ALLTN_org1)
   Allantoin + Water => allantoate + proton  (unknownCompartment1)
   Genes: 511145.12.peg.532_org1

15. allantoate amidinohydrolase decarboxylating (ALLTAMH2_org1)
   allantoate + Water + 2 proton => carbon dioxide + Ammonium + Ureidoglycine  (unknownCompartment1)
   Genes: 511145.12.peg.536_org1

16. Ureidoglycine aminohydrolase (URDGLYAH_org1)
   Water + Ureidoglycine <=> Ammonium + (-)-Ureidoglycolate  (unknownCompartment1)
   Genes: 511145.12.peg.536_org1

17. ureidoglycolate dehydrogenase (URDGLYCD_org1)
   Nicotinamide adenine dinucleotide + (-)-Ureidoglycolate => proton + Nicotinamide adenine dinucleotide - reduced + Oxalureate  (unknownCompartment1)
   Genes: 511145.12.peg.537_org1

18. (S)-urdglyc[c]:nad[c]P+ oxidoreductase (URDGLYCR_org1)
   Nicotinamide adenine dinucleotide phosphate + (-)-Ureidoglycolate <=> proton + Nicotinamide adenine dinucleotide phosphate - reduced + Oxalureate  (unknownCompartment1)
   Genes: 511145.12.peg.537_org1

19. RE3352C (RE3352C_org1)
   5-Hydroxyisourate + Water <=> Allantoin + carbon dioxide  (unknownCompartment1)

20. 5-Nucleotidase (IMP) (NTD11_org1)
   Water + IMP => Inosine + hydrogenphosphate  (unknownCompartment1)
   Genes: 511145.12.peg.500_org1

21. 5aizc decarboxylase (5AIZCDC_org2)
   5-amino-1-(5-phospho-D-ribosyl)imidazole-4-carboxylate + proton => 5-amino-1-(5-phospho-D-ribosyl)imidazole + carbon dioxide  (unknownCompartment2)
   Genes: 644042.15.peg.2260_org2 or 644042.15.peg.957_org2 or 644042.15.peg.2261_org2

22. adenosine hydrolase (ADNUC_org2)
   Adenosine + Water => Adenine + D-ribose  (unknownCompartment2)
   Genes: 644042.15.peg.2146_org2 or 644042.15.peg.326_org2

23. xanthine phosphoribosyltransferase (XPPT_org2)
   5-Phospho-alpha-D-ribose 1-diphosphate + Xanthine => Diphosphate + Xanthosine 5-phosphate  (unknownCompartment2)
   Genes: 644042.15.peg.450_org2 or 644042.15.peg.955_org2